cyanophycin metabolism in Desulfosporosinus cupriresistens
Subsystem of 1633135.0 (lanl/friendlyNets), a genome-scale metabolic model of Desulfosporosinus cupriresistens. It holds 4 reactions and 2 genes.
The model file names no subsystems; reactions are grouped by the subsystem or pathway that their identifiers have in BiGG, VMH, KEGG or MetaCyc, so a group may be only a fragment of its pathway.

1. rxn46365_c0, EC 6.3.2.29
   [L-4-(L-arginin-2-N-yl)aspartate]3 + ATP + L-Aspartate <=> cyanophycin primer-L-aspartate + ADP + Phosphate + H+  (cytosol)
   Genes: WP_068963621.1

2. rxn46344_c0, EC 6.3.2.30
   ATP + L-Arginine + cyanophycin primer-L-aspartate <=> ADP + Phosphate + [L-4-(L-arginin-2-N-yl)aspartic acid]n  (cytosol)
   Genes: WP_068963621.1

3. CphA (ambiguous), EC 6.3.2.29
   [L-4-(L-arginin-2-N-yl)aspartic acid]n + ATP + L-Aspartate <=> Cyanophycin-aspartate + ADP + Phosphate  (cytosol)
   Genes: WP_068963621.1

4. rxn42177_c0, EC 3.4.15.6
   H2O + [L-4-(L-arginin-2-N-yl)aspartic acid]n <=> (2S)-2-{[(3S)-3-azaniumyl-3-carboxylatopropanoyl]amino}-5-{[azaniumyl(imino)methyl]amino}pentanoate  (cytosol)
   Genes: WP_068963620.1